Pathway: Sulfur cycle - Clostridium cellulovorans
KEGG pathway ccb01320
Organism: Clostridium cellulovorans (Prokaryotes > Bacteria > Clostridia > Clostridium)
Genes are placed on KEGG's reference pathway by orthology. The organism may not use every step.
Class: Pathway map

## Reactions
* Sulfate => Adenylyl sulfate. ATP + Sulfate <=> Diphosphate + Adenylyl sulfate (R00529, EC 2.7.7.4). Catalysed by sulfate adenylyltransferase subunit 1: Clocel_0528; sulfate adenylyltransferase subunit 2: Clocel_0527.
* Adenylyl sulfate => Sulfite. AMP + Sulfite + FAD <=> Adenylyl sulfate + FADH2 (R08553, EC 1.8.99.2). Catalysed by adenylylsulfate reductase, subunit A: Clocel_0525; adenylylsulfate reductase, subunit B: Clocel_0526.
* Hydrogen sulfide => L-Cysteine. O-Acetyl-L-serine + Hydrogen sulfide <=> L-Cysteine + Acetate (R00897, EC 2.5.1.47). Catalysed by cysteine synthase: Clocel_2476, Clocel_3475.

## Modules complete in this genome
* Cysteine biosynthesis, serine => cysteine (M00021)
